Histidine metabolism in Oryza sativa
Subsystem of Oryza_sativa_SEED_model (dengxiao01/model_contorl), a genome-scale metabolic model of Oryza sativa. It holds 10 reactions and 7 genes.
The model file names no subsystems; reactions are grouped by the subsystem or pathway that their identifiers have in BiGG, VMH, KEGG or MetaCyc, so a group may be only a fragment of its pathway.

reaction | equation | compartment | EC | gene rule | PMID
rxn00789_d0: 1 5 phospho D ribosyl ATP diphosphate phospho alpha D ribosyl transferase d0 | ATP + PRPP → PPi + H+ + Phosphoribosyl-ATP | stroma_0 | 2.4.2.17 | LOC_Os03g04169.1 | -
rxn02834_d0: Phosphoribosyl-ATP pyrophosphohydrolase | H2O + Phosphoribosyl-ATP → PPi + 2 H+ + Phosphoribosyl-AMP | stroma_0 | 3.6.1.31 | LOC_Os01g16940.1 | -
rxn02835_d0: 1-(5-phospho-D-ribosyl)-AMP 1,6-hydrolase | H2O + Phosphoribosyl-AMP ⇌ phosphoribosylformiminoaicar-phosphate | stroma_0 | 3.5.4.19 | LOC_Os01g16940.1 | -
rxn03175_d0: N 5 Phospho D ribosylformimino 5 amino 1 5 phospho D ribosyl 4 imidazolecarboxamide ketol isomerase d0 | H+ + phosphoribosylformiminoaicar-phosphate ⇌ phosphoribulosylformimino-AICAR-phosphate | stroma_0 | 5.3.1.16 | LOC_Os05g33260.2 | -
rxn03135_d0: Imidazole-glycerol-3-phosphate synthase | L-Glutamine + phosphoribulosylformimino-AICAR-phosphate → L-Glutamate + 2 H+ + D-erythro-imidazol-glycerol-phosphate + AICAR | stroma_0 | 2.4.2.-, 4.1.3.-, 4.3.2.10 | LOC_Os03g15120.1 or LOC_Os03g15120.1 | -
rxn02320_d0: 5-Amino-2-oxopentanoate:2-oxoglutarate aminotransferase | 2-Oxoglutarate + L-histidinol-phosphate ⇌ L-Glutamate + imidazole acetol-phosphate | stroma_0 | 2.6.1.9 | LOC_Os02g47940.1 | -
rxn02473_d0: D-erythro-1-(Imidazol-4-yl)glycerol 3-phosphate hydro-lyase | D-erythro-imidazol-glycerol-phosphate → H2O + imidazole acetol-phosphate | stroma_0 | 4.2.1.19 | LOC_Os04g52710.1 | -
rxn27927_d0: L histidinol phosphate phosphatase d0 | H2O + L-histidinol-phosphate ⇌ Phosphate + L-Histidinol | stroma_0 | 3.1.3.15 | unknown gene | -
rxn02159_d0: L-Histidinol:NAD+ oxidoreductase | NAD + L-Histidinol ⇌ NADH + H+ + L-Histidinal | stroma_0 | 1.1.1.23 | LOC_Os01g13190.1 | -
rxn00863_d0: L-Histidinal:NAD+ oxidoreductase | H2O + NAD + L-Histidinal ⇌ NADH + 2 H+ + L-Histidine | stroma_0 | 1.1.1.23 | LOC_Os01g13190.1 | -

Genes: LOC_Os03g04169.1, LOC_Os01g13190.1, LOC_Os02g47940.1, LOC_Os04g52710.1, LOC_Os01g16940.1, LOC_Os03g15120.1, LOC_Os05g33260.2